AAA024D14Balanced (celawson87/reverseEcology): Methionine Biosynthesis
Organism: an organism or community that the file does not name
5 reactions and 3 genes.

1. ATP:L-methione S-adenosyltransferase, EC 2.5.1.6
   ATP + L-Methionine + H2O => PPi + Phosphate + S-Adenosyl-L-methionine  (cytoplasm)
   Genes: kb|g.236155.CDS.728

2. O-Acetyl-L-homoserine succinate-lyase (adding cysteine), EC 2.5.1.49, 4.2.99.9
   O-Acetyl-L-homoserine + L-Cysteine <=> Acetate + H+ + Cystathionine  (cytoplasm)
   Genes: kb|g.236155.CDS.305

3. O-Succinyl-L-homoserine succinate-lyase (adding cysteine), EC 2.5.1.48, 4.2.99.9
   H+ + Succinate + Cystathionine <=> L-Cysteine + O-Succinyl-L-homoserine  (cytoplasm)
   Genes: kb|g.236155.CDS.305

4. O-Succinyl-L-homoserine succinate-lyase (adding cysteine), EC 2.5.1.48, 4.2.99.9
   H2O + O-Succinyl-L-homoserine => H+ + Succinate + NH3 + 2-Oxobutyrate  (cytoplasm)
   Genes: kb|g.236155.CDS.305

5. O-Succinyl-L-homoserine succinate-lyase (adding cysteine), EC 2.5.1.48, 4.2.99.9, 2.5.1.-
   H2S + O-Succinyl-L-homoserine => Homocysteine + H+ + Succinate  (cytoplasm)
   Genes: kb|g.236155.CDS.73

Genes: kb|g.236155.CDS.305, kb|g.236155.CDS.728, kb|g.236155.CDS.73